One subsystem of Model Exported from COBRA Toolbox (emilpaulitz/PCM), a genome-scale metabolic model of an organism or community that the file does not name: 5926 reactions and 125 genes (part 24 of 223).

reaction | equation | compartment | EC | gene rule | PMID
photosystem II | 2 H2O, water [chloroplast] + 4 H+, proton [chloroplast] + 4 Photon [chloroplast] + 2 Plastoquinone-9 [chloroplast] + 0.00847227 prot_G00024 [chloroplast] + 0.00585607 prot_G00137 [chloroplast] + 0.00852701 prot_G00232 [chloroplast] + 0.0043989 prot_G00284 [chloroplast] + 0.00411388 prot_G00503 [chloroplast] + 0.00354605 prot_G00579 [chloroplast] + 0.00334461 prot_G00816 [chloroplast] + 0.00721216 prot_G01079 [chloroplast] + 0.0106338 prot_G01365 [chloroplast] + 0.0162694 prot_G01576 [chloroplast] + 0.0033811 prot_G01664 [chloroplast] + 0.0266649 prot_G01696 [chloroplast] + 0.0118793 prot_G01726 [chloroplast] + 0.0144323 prot_P56761 [chloroplast] + 0.00342562 prot_P56779 [chloroplast] + 0.00150243 prot_P56781 [chloroplast] + 0.0025454 prot_P56782 [chloroplast] + 0.00239724 prot_P56790 [chloroplast] + 0.00163125 prot_P60129 [chloroplast] + 0.00139477 prot_P61839 [chloroplast] + 0.00161446 prot_P62095 [chloroplast] + 0.00152104 prot_P62100 [chloroplast] + 0.00138054 prot_P62109 [chloroplast] + 0.00172321 prot_P62113 [chloroplast] => O2, oxygen [chloroplast] + 4 H+, proton [thylakoidLumen] + 2 Plastoquinol-9 [chloroplast] | several | 1.10.3.9 | ATTanz_1_CG10040 and ATTanz_1_CG10590 and ATTanz_1_CG10730 and ATTanz_1_CG11260 and ATTanz_1_1G15490 and ATTanz_1_1G42390 and ATTanz_1_1G59910 and ATTanz_1_1G70640 and ATTanz_1_2G14190 and ATTanz_1_2G29960 and ATTanz_1_3G30260 and ATTanz_1_4G28350 and ATTanz_1_5G66040 and AtCg00070 and AtCg00080 and AtCg00220 and AtCg00270 and AtCg00300 and AtCg00550 and AtCg00560 and AtCg00570 and AtCg00580 and AtCg00690 and AtCg00700 | -
photosystem II | 2 H2O, water [chloroplast] + 4 H+, proton [chloroplast] + 4 Photon [chloroplast] + 2 Plastoquinone-9 [chloroplast] + 0.00847227 prot_G00024 [chloroplast] + 0.00585607 prot_G00137 [chloroplast] + 0.00852701 prot_G00232 [chloroplast] + 0.0043989 prot_G00284 [chloroplast] + 0.00411388 prot_G00503 [chloroplast] + 0.00354605 prot_G00579 [chloroplast] + 0.00334461 prot_G00816 [chloroplast] + 0.00721216 prot_G01079 [chloroplast] + 0.0106338 prot_G01365 [chloroplast] + 0.0162694 prot_G01576 [chloroplast] + 0.0118793 prot_G01589 [chloroplast] + 0.0033811 prot_G01636 [chloroplast] + 0.0266649 prot_G01698 [chloroplast] + 0.0144323 prot_P56761 [chloroplast] + 0.00342562 prot_P56779 [chloroplast] + 0.00150243 prot_P56781 [chloroplast] + 0.0025454 prot_P56782 [chloroplast] + 0.00239724 prot_P56790 [chloroplast] + 0.00163125 prot_P60129 [chloroplast] + 0.00139477 prot_P61839 [chloroplast] + 0.00161446 prot_P62095 [chloroplast] + 0.00152104 prot_P62100 [chloroplast] + 0.00138054 prot_P62109 [chloroplast] + 0.00172321 prot_P62113 [chloroplast] => O2, oxygen [chloroplast] + 4 H+, proton [thylakoidLumen] + 2 Plastoquinol-9 [chloroplast] | several | 1.10.3.9 | ATTanz_1_CG10300 and ATTanz_1_CG10540 and ATTanz_1_CG10730 and ATTanz_1_CG11040 and ATTanz_1_1G15490 and ATTanz_1_1G42390 and ATTanz_1_1G59910 and ATTanz_1_1G70640 and ATTanz_1_2G14190 and ATTanz_1_2G29960 and ATTanz_1_3G30260 and ATTanz_1_4G28350 and ATTanz_1_5G66040 and AtCg00070 and AtCg00080 and AtCg00220 and AtCg00270 and AtCg00300 and AtCg00550 and AtCg00560 and AtCg00570 and AtCg00580 and AtCg00690 and AtCg00700 | -
photosystem II | 2 H2O, water [chloroplast] + 4 H+, proton [chloroplast] + 4 Photon [chloroplast] + 2 Plastoquinone-9 [chloroplast] + 0.00847227 prot_G00024 [chloroplast] + 0.00585607 prot_G00137 [chloroplast] + 0.00852701 prot_G00232 [chloroplast] + 0.0043989 prot_G00284 [chloroplast] + 0.00411388 prot_G00503 [chloroplast] + 0.00354605 prot_G00579 [chloroplast] + 0.00334461 prot_G00816 [chloroplast] + 0.00721216 prot_G01079 [chloroplast] + 0.0106338 prot_G01365 [chloroplast] + 0.0162694 prot_G01576 [chloroplast] + 0.0033811 prot_G01664 [chloroplast] + 0.0118793 prot_G01706 [chloroplast] + 0.014829 prot_G01779 [chloroplast] + 0.0144323 prot_P56761 [chloroplast] + 0.00342562 prot_P56779 [chloroplast] + 0.00150243 prot_P56781 [chloroplast] + 0.0025454 prot_P56782 [chloroplast] + 0.00239724 prot_P56790 [chloroplast] + 0.00163125 prot_P60129 [chloroplast] + 0.00139477 prot_P61839 [chloroplast] + 0.00161446 prot_P62095 [chloroplast] + 0.00152104 prot_P62100 [chloroplast] + 0.00138054 prot_P62109 [chloroplast] + 0.00172321 prot_P62113 [chloroplast] => O2, oxygen [chloroplast] + 4 H+, proton [thylakoidLumen] + 2 Plastoquinol-9 [chloroplast] | several | 1.10.3.9 | ATTanz_1_CG10190 and ATTanz_1_CG10430 and ATTanz_1_CG10730 and ATTanz_1_CG11260 and ATTanz_1_1G15490 and ATTanz_1_1G42390 and ATTanz_1_1G59910 and ATTanz_1_1G70640 and ATTanz_1_2G14190 and ATTanz_1_2G29960 and ATTanz_1_3G30260 and ATTanz_1_4G28350 and ATTanz_1_5G66040 and AtCg00070 and AtCg00080 and AtCg00220 and AtCg00270 and AtCg00300 and AtCg00550 and AtCg00560 and AtCg00570 and AtCg00580 and AtCg00690 and AtCg00700 | -
photosystem II | 2 H2O, water [chloroplast] + 4 H+, proton [chloroplast] + 4 Photon [chloroplast] + 2 Plastoquinone-9 [chloroplast] + 0.00847227 prot_G00024 [chloroplast] + 0.00585607 prot_G00137 [chloroplast] + 0.00852701 prot_G00232 [chloroplast] + 0.0043989 prot_G00284 [chloroplast] + 0.00411388 prot_G00503 [chloroplast] + 0.00354605 prot_G00579 [chloroplast] + 0.00334461 prot_G00816 [chloroplast] + 0.00721216 prot_G01079 [chloroplast] + 0.0106338 prot_G01365 [chloroplast] + 0.0118793 prot_G01575 [chloroplast] + 0.0170967 prot_G01601 [chloroplast] + 0.0033811 prot_G01636 [chloroplast] + 0.014829 prot_G01779 [chloroplast] + 0.0144323 prot_P56761 [chloroplast] + 0.00342562 prot_P56779 [chloroplast] + 0.00150243 prot_P56781 [chloroplast] + 0.0025454 prot_P56782 [chloroplast] + 0.00239724 prot_P56790 [chloroplast] + 0.00163125 prot_P60129 [chloroplast] + 0.00139477 prot_P61839 [chloroplast] + 0.00161446 prot_P62095 [chloroplast] + 0.00152104 prot_P62100 [chloroplast] + 0.00138054 prot_P62109 [chloroplast] + 0.00172321 prot_P62113 [chloroplast] => O2, oxygen [chloroplast] + 4 H+, proton [thylakoidLumen] + 2 Plastoquinol-9 [chloroplast] | several | 1.10.3.9 | ATTanz_1_CG10110 and ATTanz_1_CG10430 and ATTanz_1_CG11030 and ATTanz_1_CG11040 and ATTanz_1_1G15490 and ATTanz_1_1G42390 and ATTanz_1_1G59910 and ATTanz_1_1G70640 and ATTanz_1_2G14190 and ATTanz_1_2G29960 and ATTanz_1_3G30260 and ATTanz_1_4G28350 and ATTanz_1_5G66040 and AtCg00070 and AtCg00080 and AtCg00220 and AtCg00270 and AtCg00300 and AtCg00550 and AtCg00560 and AtCg00570 and AtCg00580 and AtCg00690 and AtCg00700 | -
photosystem II | 2 H2O, water [chloroplast] + 4 H+, proton [chloroplast] + 4 Photon [chloroplast] + 2 Plastoquinone-9 [chloroplast] + 0.00847227 prot_G00024 [chloroplast] + 0.00585607 prot_G00137 [chloroplast] + 0.00852701 prot_G00232 [chloroplast] + 0.0043989 prot_G00284 [chloroplast] + 0.00411388 prot_G00503 [chloroplast] + 0.00354605 prot_G00579 [chloroplast] + 0.00334461 prot_G00816 [chloroplast] + 0.00721216 prot_G01079 [chloroplast] + 0.0106338 prot_G01365 [chloroplast] + 0.0170967 prot_G01601 [chloroplast] + 0.0266649 prot_G01619 [chloroplast] + 0.0033811 prot_G01636 [chloroplast] + 0.0118793 prot_G01726 [chloroplast] + 0.0144323 prot_P56761 [chloroplast] + 0.00342562 prot_P56779 [chloroplast] + 0.00150243 prot_P56781 [chloroplast] + 0.0025454 prot_P56782 [chloroplast] + 0.00239724 prot_P56790 [chloroplast] + 0.00163125 prot_P60129 [chloroplast] + 0.00139477 prot_P61839 [chloroplast] + 0.00161446 prot_P62095 [chloroplast] + 0.00152104 prot_P62100 [chloroplast] + 0.00138054 prot_P62109 [chloroplast] + 0.00172321 prot_P62113 [chloroplast] => O2, oxygen [chloroplast] + 4 H+, proton [thylakoidLumen] + 2 Plastoquinol-9 [chloroplast] | several | 1.10.3.9 | ATTanz_1_CG10040 and ATTanz_1_CG10500 and ATTanz_1_CG11030 and ATTanz_1_CG11040 and ATTanz_1_1G15490 and ATTanz_1_1G42390 and ATTanz_1_1G59910 and ATTanz_1_1G70640 and ATTanz_1_2G14190 and ATTanz_1_2G29960 and ATTanz_1_3G30260 and ATTanz_1_4G28350 and ATTanz_1_5G66040 and AtCg00070 and AtCg00080 and AtCg00220 and AtCg00270 and AtCg00300 and AtCg00550 and AtCg00560 and AtCg00570 and AtCg00580 and AtCg00690 and AtCg00700 | -
photosystem II | 2 H2O, water [chloroplast] + 4 H+, proton [chloroplast] + 4 Photon [chloroplast] + 2 Plastoquinone-9 [chloroplast] + 0.00847227 prot_G00024 [chloroplast] + 0.00585607 prot_G00137 [chloroplast] + 0.00852701 prot_G00232 [chloroplast] + 0.0043989 prot_G00284 [chloroplast] + 0.00411388 prot_G00503 [chloroplast] + 0.00354605 prot_G00579 [chloroplast] + 0.00334461 prot_G00816 [chloroplast] + 0.00721216 prot_G01079 [chloroplast] + 0.0106338 prot_G01365 [chloroplast] + 0.0033811 prot_G01568 [chloroplast] + 0.0118793 prot_G01589 [chloroplast] + 0.0170967 prot_G01639 [chloroplast] + 0.014829 prot_G01779 [chloroplast] + 0.0144323 prot_P56761 [chloroplast] + 0.00342562 prot_P56779 [chloroplast] + 0.00150243 prot_P56781 [chloroplast] + 0.0025454 prot_P56782 [chloroplast] + 0.00239724 prot_P56790 [chloroplast] + 0.00163125 prot_P60129 [chloroplast] + 0.00139477 prot_P61839 [chloroplast] + 0.00161446 prot_P62095 [chloroplast] + 0.00152104 prot_P62100 [chloroplast] + 0.00138054 prot_P62109 [chloroplast] + 0.00172321 prot_P62113 [chloroplast] => O2, oxygen [chloroplast] + 4 H+, proton [thylakoidLumen] + 2 Plastoquinol-9 [chloroplast] | several | 1.10.3.9 | ATTanz_1_CG10300 and ATTanz_1_CG10430 and ATTanz_1_CG10930 and ATTanz_1_CG10940 and ATTanz_1_1G15490 and ATTanz_1_1G42390 and ATTanz_1_1G59910 and ATTanz_1_1G70640 and ATTanz_1_2G14190 and ATTanz_1_2G29960 and ATTanz_1_3G30260 and ATTanz_1_4G28350 and ATTanz_1_5G66040 and AtCg00070 and AtCg00080 and AtCg00220 and AtCg00270 and AtCg00300 and AtCg00550 and AtCg00560 and AtCg00570 and AtCg00580 and AtCg00690 and AtCg00700 | -
photosystem II | 2 H2O, water [chloroplast] + 4 H+, proton [chloroplast] + 4 Photon [chloroplast] + 2 Plastoquinone-9 [chloroplast] + 0.00847227 prot_G00024 [chloroplast] + 0.00585607 prot_G00137 [chloroplast] + 0.00852701 prot_G00232 [chloroplast] + 0.0043989 prot_G00284 [chloroplast] + 0.00411388 prot_G00503 [chloroplast] + 0.00354605 prot_G00579 [chloroplast] + 0.00334461 prot_G00816 [chloroplast] + 0.00721216 prot_G01079 [chloroplast] + 0.0106338 prot_G01365 [chloroplast] + 0.0033811 prot_G01568 [chloroplast] + 0.0170967 prot_G01639 [chloroplast] + 0.0266649 prot_G01698 [chloroplast] + 0.0118793 prot_G01706 [chloroplast] + 0.0144323 prot_P56761 [chloroplast] + 0.00342562 prot_P56779 [chloroplast] + 0.00150243 prot_P56781 [chloroplast] + 0.0025454 prot_P56782 [chloroplast] + 0.00239724 prot_P56790 [chloroplast] + 0.00163125 prot_P60129 [chloroplast] + 0.00139477 prot_P61839 [chloroplast] + 0.00161446 prot_P62095 [chloroplast] + 0.00152104 prot_P62100 [chloroplast] + 0.00138054 prot_P62109 [chloroplast] + 0.00172321 prot_P62113 [chloroplast] => O2, oxygen [chloroplast] + 4 H+, proton [thylakoidLumen] + 2 Plastoquinol-9 [chloroplast] | several | 1.10.3.9 | ATTanz_1_CG10190 and ATTanz_1_CG10540 and ATTanz_1_CG10930 and ATTanz_1_CG10940 and ATTanz_1_1G15490 and ATTanz_1_1G42390 and ATTanz_1_1G59910 and ATTanz_1_1G70640 and ATTanz_1_2G14190 and ATTanz_1_2G29960 and ATTanz_1_3G30260 and ATTanz_1_4G28350 and ATTanz_1_5G66040 and AtCg00070 and AtCg00080 and AtCg00220 and AtCg00270 and AtCg00300 and AtCg00550 and AtCg00560 and AtCg00570 and AtCg00580 and AtCg00690 and AtCg00700 | -
photosystem II | 2 H2O, water [chloroplast] + 4 H+, proton [chloroplast] + 4 Photon [chloroplast] + 2 Plastoquinone-9 [chloroplast] + 0.00847227 prot_G00024 [chloroplast] + 0.00585607 prot_G00137 [chloroplast] + 0.00852701 prot_G00232 [chloroplast] + 0.0043989 prot_G00284 [chloroplast] + 0.00411388 prot_G00503 [chloroplast] + 0.00354605 prot_G00579 [chloroplast] + 0.00334461 prot_G00816 [chloroplast] + 0.00721216 prot_G01079 [chloroplast] + 0.0106338 prot_G01365 [chloroplast] + 0.0118793 prot_G01575 [chloroplast] + 0.0162694 prot_G01576 [chloroplast] + 0.0266649 prot_G01619 [chloroplast] + 0.0033811 prot_G01664 [chloroplast] + 0.0144323 prot_P56761 [chloroplast] + 0.00342562 prot_P56779 [chloroplast] + 0.00150243 prot_P56781 [chloroplast] + 0.0025454 prot_P56782 [chloroplast] + 0.00239724 prot_P56790 [chloroplast] + 0.00163125 prot_P60129 [chloroplast] + 0.00139477 prot_P61839 [chloroplast] + 0.00161446 prot_P62095 [chloroplast] + 0.00152104 prot_P62100 [chloroplast] + 0.00138054 prot_P62109 [chloroplast] + 0.00172321 prot_P62113 [chloroplast] => O2, oxygen [chloroplast] + 4 H+, proton [thylakoidLumen] + 2 Plastoquinol-9 [chloroplast] | several | 1.10.3.9 | ATTanz_1_CG10110 and ATTanz_1_CG10500 and ATTanz_1_CG10730 and ATTanz_1_CG11260 and ATTanz_1_1G15490 and ATTanz_1_1G42390 and ATTanz_1_1G59910 and ATTanz_1_1G70640 and ATTanz_1_2G14190 and ATTanz_1_2G29960 and ATTanz_1_3G30260 and ATTanz_1_4G28350 and ATTanz_1_5G66040 and AtCg00070 and AtCg00080 and AtCg00220 and AtCg00270 and AtCg00300 and AtCg00550 and AtCg00560 and AtCg00570 and AtCg00580 and AtCg00690 and AtCg00700 | -
photosystem II | 2 H2O, water [chloroplast] + 4 H+, proton [chloroplast] + 4 Photon [chloroplast] + 2 Plastoquinone-9 [chloroplast] + 0.00847227 prot_G00024 [chloroplast] + 0.00585607 prot_G00137 [chloroplast] + 0.00852701 prot_G00232 [chloroplast] + 0.0043989 prot_G00284 [chloroplast] + 0.00411388 prot_G00503 [chloroplast] + 0.00354605 prot_G00579 [chloroplast] + 0.00334461 prot_G00816 [chloroplast] + 0.00721216 prot_G01079 [chloroplast] + 0.0106338 prot_G01365 [chloroplast] + 0.0266649 prot_G01696 [chloroplast] + 0.0170967 prot_G01731 [chloroplast] + 0.0118793 prot_G01761 [chloroplast] + 0.0033811 prot_G01765 [chloroplast] + 0.0144323 prot_P56761 [chloroplast] + 0.00342562 prot_P56779 [chloroplast] + 0.00150243 prot_P56781 [chloroplast] + 0.0025454 prot_P56782 [chloroplast] + 0.00239724 prot_P56790 [chloroplast] + 0.00163125 prot_P60129 [chloroplast] + 0.00139477 prot_P61839 [chloroplast] + 0.00161446 prot_P62095 [chloroplast] + 0.00152104 prot_P62100 [chloroplast] + 0.00138054 prot_P62109 [chloroplast] + 0.00172321 prot_P62113 [chloroplast] => O2, oxygen [chloroplast] + 4 H+, proton [thylakoidLumen] + 2 Plastoquinol-9 [chloroplast] | several | 1.10.3.9 | ATTanz_1_CG10590 and ATTanz_1_CG11360 and ATTanz_1_CG11450 and ATTanz_1_CG12230 and ATTanz_1_1G15490 and ATTanz_1_1G42390 and ATTanz_1_1G59910 and ATTanz_1_1G70640 and ATTanz_1_2G14190 and ATTanz_1_2G29960 and ATTanz_1_3G30260 and ATTanz_1_4G28350 and ATTanz_1_5G66040 and AtCg00070 and AtCg00080 and AtCg00220 and AtCg00270 and AtCg00300 and AtCg00550 and AtCg00560 and AtCg00570 and AtCg00580 and AtCg00690 and AtCg00700 | -
photosystem II | 2 H2O, water [chloroplast] + 4 H+, proton [chloroplast] + 4 Photon [chloroplast] + 2 Plastoquinone-9 [chloroplast] + 0.00847227 prot_G00024 [chloroplast] + 0.00585607 prot_G00137 [chloroplast] + 0.00852701 prot_G00232 [chloroplast] + 0.0043989 prot_G00284 [chloroplast] + 0.00411388 prot_G00503 [chloroplast] + 0.00354605 prot_G00579 [chloroplast] + 0.00334461 prot_G00816 [chloroplast] + 0.00721216 prot_G01079 [chloroplast] + 0.0106338 prot_G01365 [chloroplast] + 0.0170967 prot_G01673 [chloroplast] + 0.0033811 prot_G01740 [chloroplast] + 0.0118793 prot_G01761 [chloroplast] + 0.014829 prot_G01779 [chloroplast] + 0.0144323 prot_P56761 [chloroplast] + 0.00342562 prot_P56779 [chloroplast] + 0.00150243 prot_P56781 [chloroplast] + 0.0025454 prot_P56782 [chloroplast] + 0.00239724 prot_P56790 [chloroplast] + 0.00163125 prot_P60129 [chloroplast] + 0.00139477 prot_P61839 [chloroplast] + 0.00161446 prot_P62095 [chloroplast] + 0.00152104 prot_P62100 [chloroplast] + 0.00138054 prot_P62109 [chloroplast] + 0.00172321 prot_P62113 [chloroplast] => O2, oxygen [chloroplast] + 4 H+, proton [thylakoidLumen] + 2 Plastoquinol-9 [chloroplast] | several | 1.10.3.9 | ATTanz_1_CG10430 and ATTanz_1_CG11160 and ATTanz_1_CG11250 and ATTanz_1_CG12230 and ATTanz_1_1G15490 and ATTanz_1_1G42390 and ATTanz_1_1G59910 and ATTanz_1_1G70640 and ATTanz_1_2G14190 and ATTanz_1_2G29960 and ATTanz_1_3G30260 and ATTanz_1_4G28350 and ATTanz_1_5G66040 and AtCg00070 and AtCg00080 and AtCg00220 and AtCg00270 and AtCg00300 and AtCg00550 and AtCg00560 and AtCg00570 and AtCg00580 and AtCg00690 and AtCg00700 | -
photosystem II | 2 H2O, water [chloroplast] + 4 H+, proton [chloroplast] + 4 Photon [chloroplast] + 2 Plastoquinone-9 [chloroplast] + 0.00847227 prot_G00024 [chloroplast] + 0.00585607 prot_G00137 [chloroplast] + 0.00852701 prot_G00232 [chloroplast] + 0.0043989 prot_G00284 [chloroplast] + 0.00411388 prot_G00503 [chloroplast] + 0.00354605 prot_G00579 [chloroplast] + 0.00334461 prot_G00816 [chloroplast] + 0.00721216 prot_G01079 [chloroplast] + 0.0106338 prot_G01365 [chloroplast] + 0.0033811 prot_G01568 [chloroplast] + 0.0170967 prot_G01601 [chloroplast] + 0.0266649 prot_G01696 [chloroplast] + 0.0118793 prot_G01726 [chloroplast] + 0.0144323 prot_P56761 [chloroplast] + 0.00342562 prot_P56779 [chloroplast] + 0.00150243 prot_P56781 [chloroplast] + 0.0025454 prot_P56782 [chloroplast] + 0.00239724 prot_P56790 [chloroplast] + 0.00163125 prot_P60129 [chloroplast] + 0.00139477 prot_P61839 [chloroplast] + 0.00161446 prot_P62095 [chloroplast] + 0.00152104 prot_P62100 [chloroplast] + 0.00138054 prot_P62109 [chloroplast] + 0.00172321 prot_P62113 [chloroplast] => O2, oxygen [chloroplast] + 4 H+, proton [thylakoidLumen] + 2 Plastoquinol-9 [chloroplast] | several | 1.10.3.9 | ATTanz_1_CG10040 and ATTanz_1_CG10590 and ATTanz_1_CG10940 and ATTanz_1_CG11030 and ATTanz_1_1G15490 and ATTanz_1_1G42390 and ATTanz_1_1G59910 and ATTanz_1_1G70640 and ATTanz_1_2G14190 and ATTanz_1_2G29960 and ATTanz_1_3G30260 and ATTanz_1_4G28350 and ATTanz_1_5G66040 and AtCg00070 and AtCg00080 and AtCg00220 and AtCg00270 and AtCg00300 and AtCg00550 and AtCg00560 and AtCg00570 and AtCg00580 and AtCg00690 and AtCg00700 | -
photosystem II | 2 H2O, water [chloroplast] + 4 H+, proton [chloroplast] + 4 Photon [chloroplast] + 2 Plastoquinone-9 [chloroplast] + 0.00847227 prot_G00024 [chloroplast] + 0.00585607 prot_G00137 [chloroplast] + 0.00852701 prot_G00232 [chloroplast] + 0.0043989 prot_G00284 [chloroplast] + 0.00411388 prot_G00503 [chloroplast] + 0.00354605 prot_G00579 [chloroplast] + 0.00334461 prot_G00816 [chloroplast] + 0.00721216 prot_G01079 [chloroplast] + 0.0106338 prot_G01365 [chloroplast] + 0.0033811 prot_G01636 [chloroplast] + 0.0170967 prot_G01639 [chloroplast] + 0.0266649 prot_G01696 [chloroplast] + 0.0118793 prot_G01726 [chloroplast] + 0.0144323 prot_P56761 [chloroplast] + 0.00342562 prot_P56779 [chloroplast] + 0.00150243 prot_P56781 [chloroplast] + 0.0025454 prot_P56782 [chloroplast] + 0.00239724 prot_P56790 [chloroplast] + 0.00163125 prot_P60129 [chloroplast] + 0.00139477 prot_P61839 [chloroplast] + 0.00161446 prot_P62095 [chloroplast] + 0.00152104 prot_P62100 [chloroplast] + 0.00138054 prot_P62109 [chloroplast] + 0.00172321 prot_P62113 [chloroplast] => O2, oxygen [chloroplast] + 4 H+, proton [thylakoidLumen] + 2 Plastoquinol-9 [chloroplast] | several | 1.10.3.9 | ATTanz_1_CG10040 and ATTanz_1_CG10590 and ATTanz_1_CG10930 and ATTanz_1_CG11040 and ATTanz_1_1G15490 and ATTanz_1_1G42390 and ATTanz_1_1G59910 and ATTanz_1_1G70640 and ATTanz_1_2G14190 and ATTanz_1_2G29960 and ATTanz_1_3G30260 and ATTanz_1_4G28350 and ATTanz_1_5G66040 and AtCg00070 and AtCg00080 and AtCg00220 and AtCg00270 and AtCg00300 and AtCg00550 and AtCg00560 and AtCg00570 and AtCg00580 and AtCg00690 and AtCg00700 | -
photosystem II | 2 H2O, water [chloroplast] + 4 H+, proton [chloroplast] + 4 Photon [chloroplast] + 2 Plastoquinone-9 [chloroplast] + 0.00847227 prot_G00024 [chloroplast] + 0.00585607 prot_G00137 [chloroplast] + 0.00852701 prot_G00232 [chloroplast] + 0.0043989 prot_G00284 [chloroplast] + 0.00411388 prot_G00503 [chloroplast] + 0.00354605 prot_G00579 [chloroplast] + 0.00334461 prot_G00816 [chloroplast] + 0.00721216 prot_G01079 [chloroplast] + 0.0106338 prot_G01365 [chloroplast] + 0.0033811 prot_G01568 [chloroplast] + 0.0170967 prot_G01601 [chloroplast] + 0.0118793 prot_G01706 [chloroplast] + 0.014829 prot_G01779 [chloroplast] + 0.0144323 prot_P56761 [chloroplast] + 0.00342562 prot_P56779 [chloroplast] + 0.00150243 prot_P56781 [chloroplast] + 0.0025454 prot_P56782 [chloroplast] + 0.00239724 prot_P56790 [chloroplast] + 0.00163125 prot_P60129 [chloroplast] + 0.00139477 prot_P61839 [chloroplast] + 0.00161446 prot_P62095 [chloroplast] + 0.00152104 prot_P62100 [chloroplast] + 0.00138054 prot_P62109 [chloroplast] + 0.00172321 prot_P62113 [chloroplast] => O2, oxygen [chloroplast] + 4 H+, proton [thylakoidLumen] + 2 Plastoquinol-9 [chloroplast] | several | 1.10.3.9 | ATTanz_1_CG10190 and ATTanz_1_CG10430 and ATTanz_1_CG10940 and ATTanz_1_CG11030 and ATTanz_1_1G15490 and ATTanz_1_1G42390 and ATTanz_1_1G59910 and ATTanz_1_1G70640 and ATTanz_1_2G14190 and ATTanz_1_2G29960 and ATTanz_1_3G30260 and ATTanz_1_4G28350 and ATTanz_1_5G66040 and AtCg00070 and AtCg00080 and AtCg00220 and AtCg00270 and AtCg00300 and AtCg00550 and AtCg00560 and AtCg00570 and AtCg00580 and AtCg00690 and AtCg00700 | -
photosystem II | 2 H2O, water [chloroplast] + 4 H+, proton [chloroplast] + 4 Photon [chloroplast] + 2 Plastoquinone-9 [chloroplast] + 0.00847227 prot_G00024 [chloroplast] + 0.00585607 prot_G00137 [chloroplast] + 0.00852701 prot_G00232 [chloroplast] + 0.0043989 prot_G00284 [chloroplast] + 0.00411388 prot_G00503 [chloroplast] + 0.00354605 prot_G00579 [chloroplast] + 0.00334461 prot_G00816 [chloroplast] + 0.00721216 prot_G01079 [chloroplast] + 0.0106338 prot_G01365 [chloroplast] + 0.0033811 prot_G01636 [chloroplast] + 0.0170967 prot_G01639 [chloroplast] + 0.0118793 prot_G01706 [chloroplast] + 0.014829 prot_G01779 [chloroplast] + 0.0144323 prot_P56761 [chloroplast] + 0.00342562 prot_P56779 [chloroplast] + 0.00150243 prot_P56781 [chloroplast] + 0.0025454 prot_P56782 [chloroplast] + 0.00239724 prot_P56790 [chloroplast] + 0.00163125 prot_P60129 [chloroplast] + 0.00139477 prot_P61839 [chloroplast] + 0.00161446 prot_P62095 [chloroplast] + 0.00152104 prot_P62100 [chloroplast] + 0.00138054 prot_P62109 [chloroplast] + 0.00172321 prot_P62113 [chloroplast] => O2, oxygen [chloroplast] + 4 H+, proton [thylakoidLumen] + 2 Plastoquinol-9 [chloroplast] | several | 1.10.3.9 | ATTanz_1_CG10190 and ATTanz_1_CG10430 and ATTanz_1_CG10930 and ATTanz_1_CG11040 and ATTanz_1_1G15490 and ATTanz_1_1G42390 and ATTanz_1_1G59910 and ATTanz_1_1G70640 and ATTanz_1_2G14190 and ATTanz_1_2G29960 and ATTanz_1_3G30260 and ATTanz_1_4G28350 and ATTanz_1_5G66040 and AtCg00070 and AtCg00080 and AtCg00220 and AtCg00270 and AtCg00300 and AtCg00550 and AtCg00560 and AtCg00570 and AtCg00580 and AtCg00690 and AtCg00700 | -
photosystem II | 2 H2O, water [chloroplast] + 4 H+, proton [chloroplast] + 4 Photon [chloroplast] + 2 Plastoquinone-9 [chloroplast] + 0.00847227 prot_G00024 [chloroplast] + 0.00585607 prot_G00137 [chloroplast] + 0.00852701 prot_G00232 [chloroplast] + 0.0043989 prot_G00284 [chloroplast] + 0.00411388 prot_G00503 [chloroplast] + 0.00354605 prot_G00579 [chloroplast] + 0.00334461 prot_G00816 [chloroplast] + 0.00721216 prot_G01079 [chloroplast] + 0.0106338 prot_G01365 [chloroplast] + 0.0118793 prot_G01575 [chloroplast] + 0.0162694 prot_G01576 [chloroplast] + 0.0266649 prot_G01696 [chloroplast] + 0.0033811 prot_G01740 [chloroplast] + 0.0144323 prot_P56761 [chloroplast] + 0.00342562 prot_P56779 [chloroplast] + 0.00150243 prot_P56781 [chloroplast] + 0.0025454 prot_P56782 [chloroplast] + 0.00239724 prot_P56790 [chloroplast] + 0.00163125 prot_P60129 [chloroplast] + 0.00139477 prot_P61839 [chloroplast] + 0.00161446 prot_P62095 [chloroplast] + 0.00152104 prot_P62100 [chloroplast] + 0.00138054 prot_P62109 [chloroplast] + 0.00172321 prot_P62113 [chloroplast] => O2, oxygen [chloroplast] + 4 H+, proton [thylakoidLumen] + 2 Plastoquinol-9 [chloroplast] | several | 1.10.3.9 | ATTanz_1_CG10110 and ATTanz_1_CG10590 and ATTanz_1_CG10730 and ATTanz_1_CG11160 and ATTanz_1_1G15490 and ATTanz_1_1G42390 and ATTanz_1_1G59910 and ATTanz_1_1G70640 and ATTanz_1_2G14190 and ATTanz_1_2G29960 and ATTanz_1_3G30260 and ATTanz_1_4G28350 and ATTanz_1_5G66040 and AtCg00070 and AtCg00080 and AtCg00220 and AtCg00270 and AtCg00300 and AtCg00550 and AtCg00560 and AtCg00570 and AtCg00580 and AtCg00690 and AtCg00700 | -
photosystem II | 2 H2O, water [chloroplast] + 4 H+, proton [chloroplast] + 4 Photon [chloroplast] + 2 Plastoquinone-9 [chloroplast] + 0.00847227 prot_G00024 [chloroplast] + 0.00585607 prot_G00137 [chloroplast] + 0.00852701 prot_G00232 [chloroplast] + 0.0043989 prot_G00284 [chloroplast] + 0.00411388 prot_G00503 [chloroplast] + 0.00354605 prot_G00579 [chloroplast] + 0.00334461 prot_G00816 [chloroplast] + 0.00721216 prot_G01079 [chloroplast] + 0.0106338 prot_G01365 [chloroplast] + 0.0162694 prot_G01576 [chloroplast] + 0.0266649 prot_G01619 [chloroplast] + 0.0118793 prot_G01706 [chloroplast] + 0.0033811 prot_G01740 [chloroplast] + 0.0144323 prot_P56761 [chloroplast] + 0.00342562 prot_P56779 [chloroplast] + 0.00150243 prot_P56781 [chloroplast] + 0.0025454 prot_P56782 [chloroplast] + 0.00239724 prot_P56790 [chloroplast] + 0.00163125 prot_P60129 [chloroplast] + 0.00139477 prot_P61839 [chloroplast] + 0.00161446 prot_P62095 [chloroplast] + 0.00152104 prot_P62100 [chloroplast] + 0.00138054 prot_P62109 [chloroplast] + 0.00172321 prot_P62113 [chloroplast] => O2, oxygen [chloroplast] + 4 H+, proton [thylakoidLumen] + 2 Plastoquinol-9 [chloroplast] | several | 1.10.3.9 | ATTanz_1_CG10190 and ATTanz_1_CG10500 and ATTanz_1_CG10730 and ATTanz_1_CG11160 and ATTanz_1_1G15490 and ATTanz_1_1G42390 and ATTanz_1_1G59910 and ATTanz_1_1G70640 and ATTanz_1_2G14190 and ATTanz_1_2G29960 and ATTanz_1_3G30260 and ATTanz_1_4G28350 and ATTanz_1_5G66040 and AtCg00070 and AtCg00080 and AtCg00220 and AtCg00270 and AtCg00300 and AtCg00550 and AtCg00560 and AtCg00570 and AtCg00580 and AtCg00690 and AtCg00700 | -
photosystem II | 2 H2O, water [chloroplast] + 4 H+, proton [chloroplast] + 4 Photon [chloroplast] + 2 Plastoquinone-9 [chloroplast] + 0.00847227 prot_G00024 [chloroplast] + 0.00585607 prot_G00137 [chloroplast] + 0.00852701 prot_G00232 [chloroplast] + 0.0043989 prot_G00284 [chloroplast] + 0.00411388 prot_G00503 [chloroplast] + 0.00354605 prot_G00579 [chloroplast] + 0.00334461 prot_G00816 [chloroplast] + 0.00721216 prot_G01079 [chloroplast] + 0.0106338 prot_G01365 [chloroplast] + 0.0033811 prot_G01568 [chloroplast] + 0.0118793 prot_G01575 [chloroplast] + 0.0170967 prot_G01601 [chloroplast] + 0.0266649 prot_G01619 [chloroplast] + 0.0144323 prot_P56761 [chloroplast] + 0.00342562 prot_P56779 [chloroplast] + 0.00150243 prot_P56781 [chloroplast] + 0.0025454 prot_P56782 [chloroplast] + 0.00239724 prot_P56790 [chloroplast] + 0.00163125 prot_P60129 [chloroplast] + 0.00139477 prot_P61839 [chloroplast] + 0.00161446 prot_P62095 [chloroplast] + 0.00152104 prot_P62100 [chloroplast] + 0.00138054 prot_P62109 [chloroplast] + 0.00172321 prot_P62113 [chloroplast] => O2, oxygen [chloroplast] + 4 H+, proton [thylakoidLumen] + 2 Plastoquinol-9 [chloroplast] | several | 1.10.3.9 | ATTanz_1_CG10110 and ATTanz_1_CG10500 and ATTanz_1_CG10940 and ATTanz_1_CG11030 and ATTanz_1_1G15490 and ATTanz_1_1G42390 and ATTanz_1_1G59910 and ATTanz_1_1G70640 and ATTanz_1_2G14190 and ATTanz_1_2G29960 and ATTanz_1_3G30260 and ATTanz_1_4G28350 and ATTanz_1_5G66040 and AtCg00070 and AtCg00080 and AtCg00220 and AtCg00270 and AtCg00300 and AtCg00550 and AtCg00560 and AtCg00570 and AtCg00580 and AtCg00690 and AtCg00700 | -
photosystem II | 2 H2O, water [chloroplast] + 4 H+, proton [chloroplast] + 4 Photon [chloroplast] + 2 Plastoquinone-9 [chloroplast] + 0.00847227 prot_G00024 [chloroplast] + 0.00585607 prot_G00137 [chloroplast] + 0.00852701 prot_G00232 [chloroplast] + 0.0043989 prot_G00284 [chloroplast] + 0.00411388 prot_G00503 [chloroplast] + 0.00354605 prot_G00579 [chloroplast] + 0.00334461 prot_G00816 [chloroplast] + 0.00721216 prot_G01079 [chloroplast] + 0.0106338 prot_G01365 [chloroplast] + 0.0118793 prot_G01575 [chloroplast] + 0.0266649 prot_G01619 [chloroplast] + 0.0033811 prot_G01636 [chloroplast] + 0.0170967 prot_G01639 [chloroplast] + 0.0144323 prot_P56761 [chloroplast] + 0.00342562 prot_P56779 [chloroplast] + 0.00150243 prot_P56781 [chloroplast] + 0.0025454 prot_P56782 [chloroplast] + 0.00239724 prot_P56790 [chloroplast] + 0.00163125 prot_P60129 [chloroplast] + 0.00139477 prot_P61839 [chloroplast] + 0.00161446 prot_P62095 [chloroplast] + 0.00152104 prot_P62100 [chloroplast] + 0.00138054 prot_P62109 [chloroplast] + 0.00172321 prot_P62113 [chloroplast] => O2, oxygen [chloroplast] + 4 H+, proton [thylakoidLumen] + 2 Plastoquinol-9 [chloroplast] | several | 1.10.3.9 | ATTanz_1_CG10110 and ATTanz_1_CG10500 and ATTanz_1_CG10930 and ATTanz_1_CG11040 and ATTanz_1_1G15490 and ATTanz_1_1G42390 and ATTanz_1_1G59910 and ATTanz_1_1G70640 and ATTanz_1_2G14190 and ATTanz_1_2G29960 and ATTanz_1_3G30260 and ATTanz_1_4G28350 and ATTanz_1_5G66040 and AtCg00070 and AtCg00080 and AtCg00220 and AtCg00270 and AtCg00300 and AtCg00550 and AtCg00560 and AtCg00570 and AtCg00580 and AtCg00690 and AtCg00700 | -
photosystem II | 2 H2O, water [chloroplast] + 4 H+, proton [chloroplast] + 4 Photon [chloroplast] + 2 Plastoquinone-9 [chloroplast] + 0.00847227 prot_G00024 [chloroplast] + 0.00585607 prot_G00137 [chloroplast] + 0.00852701 prot_G00232 [chloroplast] + 0.0043989 prot_G00284 [chloroplast] + 0.00411388 prot_G00503 [chloroplast] + 0.00354605 prot_G00579 [chloroplast] + 0.00334461 prot_G00816 [chloroplast] + 0.00721216 prot_G01079 [chloroplast] + 0.0106338 prot_G01365 [chloroplast] + 0.0033811 prot_G01568 [chloroplast] + 0.0162694 prot_G01576 [chloroplast] + 0.0106965 prot_G01588 [chloroplast] + 0.0266649 prot_G01698 [chloroplast] + 0.0144323 prot_P56761 [chloroplast] + 0.00342562 prot_P56779 [chloroplast] + 0.00150243 prot_P56781 [chloroplast] + 0.0025454 prot_P56782 [chloroplast] + 0.00239724 prot_P56790 [chloroplast] + 0.00163125 prot_P60129 [chloroplast] + 0.00139477 prot_P61839 [chloroplast] + 0.00161446 prot_P62095 [chloroplast] + 0.00152104 prot_P62100 [chloroplast] + 0.00138054 prot_P62109 [chloroplast] + 0.00172321 prot_P62113 [chloroplast] => O2, oxygen [chloroplast] + 4 H+, proton [thylakoidLumen] + 2 Plastoquinol-9 [chloroplast] | several | 1.10.3.9 | ATTanz_1_CG10360 and ATTanz_1_CG10540 and ATTanz_1_CG10730 and ATTanz_1_CG10940 and ATTanz_1_1G15490 and ATTanz_1_1G42390 and ATTanz_1_1G59910 and ATTanz_1_1G70640 and ATTanz_1_2G14190 and ATTanz_1_2G29960 and ATTanz_1_3G30260 and ATTanz_1_4G28350 and ATTanz_1_5G66040 and AtCg00070 and AtCg00080 and AtCg00220 and AtCg00270 and AtCg00300 and AtCg00550 and AtCg00560 and AtCg00570 and AtCg00580 and AtCg00690 and AtCg00700 | -
photosystem II | 2 H2O, water [chloroplast] + 4 H+, proton [chloroplast] + 4 Photon [chloroplast] + 2 Plastoquinone-9 [chloroplast] + 0.00847227 prot_G00024 [chloroplast] + 0.00585607 prot_G00137 [chloroplast] + 0.00852701 prot_G00232 [chloroplast] + 0.0043989 prot_G00284 [chloroplast] + 0.00411388 prot_G00503 [chloroplast] + 0.00354605 prot_G00579 [chloroplast] + 0.00334461 prot_G00816 [chloroplast] + 0.00721216 prot_G01079 [chloroplast] + 0.0106338 prot_G01365 [chloroplast] + 0.0162694 prot_G01576 [chloroplast] + 0.0118793 prot_G01589 [chloroplast] + 0.0266649 prot_G01619 [chloroplast] + 0.0033811 prot_G01636 [chloroplast] + 0.0144323 prot_P56761 [chloroplast] + 0.00342562 prot_P56779 [chloroplast] + 0.00150243 prot_P56781 [chloroplast] + 0.0025454 prot_P56782 [chloroplast] + 0.00239724 prot_P56790 [chloroplast] + 0.00163125 prot_P60129 [chloroplast] + 0.00139477 prot_P61839 [chloroplast] + 0.00161446 prot_P62095 [chloroplast] + 0.00152104 prot_P62100 [chloroplast] + 0.00138054 prot_P62109 [chloroplast] + 0.00172321 prot_P62113 [chloroplast] => O2, oxygen [chloroplast] + 4 H+, proton [thylakoidLumen] + 2 Plastoquinol-9 [chloroplast] | several | 1.10.3.9 | ATTanz_1_CG10300 and ATTanz_1_CG10500 and ATTanz_1_CG10730 and ATTanz_1_CG11040 and ATTanz_1_1G15490 and ATTanz_1_1G42390 and ATTanz_1_1G59910 and ATTanz_1_1G70640 and ATTanz_1_2G14190 and ATTanz_1_2G29960 and ATTanz_1_3G30260 and ATTanz_1_4G28350 and ATTanz_1_5G66040 and AtCg00070 and AtCg00080 and AtCg00220 and AtCg00270 and AtCg00300 and AtCg00550 and AtCg00560 and AtCg00570 and AtCg00580 and AtCg00690 and AtCg00700 | -
photosystem II | 2 H2O, water [chloroplast] + 4 H+, proton [chloroplast] + 4 Photon [chloroplast] + 2 Plastoquinone-9 [chloroplast] + 0.00847227 prot_G00024 [chloroplast] + 0.00585607 prot_G00137 [chloroplast] + 0.00852701 prot_G00232 [chloroplast] + 0.0043989 prot_G00284 [chloroplast] + 0.00411388 prot_G00503 [chloroplast] + 0.00354605 prot_G00579 [chloroplast] + 0.00334461 prot_G00816 [chloroplast] + 0.00721216 prot_G01079 [chloroplast] + 0.0106338 prot_G01365 [chloroplast] + 0.0033811 prot_G01664 [chloroplast] + 0.0170967 prot_G01717 [chloroplast] + 0.0118793 prot_G01761 [chloroplast] + 0.014829 prot_G01779 [chloroplast] + 0.0144323 prot_P56761 [chloroplast] + 0.00342562 prot_P56779 [chloroplast] + 0.00150243 prot_P56781 [chloroplast] + 0.0025454 prot_P56782 [chloroplast] + 0.00239724 prot_P56790 [chloroplast] + 0.00163125 prot_P60129 [chloroplast] + 0.00139477 prot_P61839 [chloroplast] + 0.00161446 prot_P62095 [chloroplast] + 0.00152104 prot_P62100 [chloroplast] + 0.00138054 prot_P62109 [chloroplast] + 0.00172321 prot_P62113 [chloroplast] => O2, oxygen [chloroplast] + 4 H+, proton [thylakoidLumen] + 2 Plastoquinol-9 [chloroplast] | several | 1.10.3.9 | ATTanz_1_CG10430 and ATTanz_1_CG11150 and ATTanz_1_CG11260 and ATTanz_1_CG12230 and ATTanz_1_1G15490 and ATTanz_1_1G42390 and ATTanz_1_1G59910 and ATTanz_1_1G70640 and ATTanz_1_2G14190 and ATTanz_1_2G29960 and ATTanz_1_3G30260 and ATTanz_1_4G28350 and ATTanz_1_5G66040 and AtCg00070 and AtCg00080 and AtCg00220 and AtCg00270 and AtCg00300 and AtCg00550 and AtCg00560 and AtCg00570 and AtCg00580 and AtCg00690 and AtCg00700 | -
photosystem II | 2 H2O, water [chloroplast] + 4 H+, proton [chloroplast] + 4 Photon [chloroplast] + 2 Plastoquinone-9 [chloroplast] + 0.00847227 prot_G00024 [chloroplast] + 0.00585607 prot_G00137 [chloroplast] + 0.00852701 prot_G00232 [chloroplast] + 0.0043989 prot_G00284 [chloroplast] + 0.00411388 prot_G00503 [chloroplast] + 0.00354605 prot_G00579 [chloroplast] + 0.00334461 prot_G00816 [chloroplast] + 0.00721216 prot_G01079 [chloroplast] + 0.0106338 prot_G01365 [chloroplast] + 0.0033811 prot_G01568 [chloroplast] + 0.0118793 prot_G01575 [chloroplast] + 0.0170967 prot_G01639 [chloroplast] + 0.0266649 prot_G01696 [chloroplast] + 0.0144323 prot_P56761 [chloroplast] + 0.00342562 prot_P56779 [chloroplast] + 0.00150243 prot_P56781 [chloroplast] + 0.0025454 prot_P56782 [chloroplast] + 0.00239724 prot_P56790 [chloroplast] + 0.00163125 prot_P60129 [chloroplast] + 0.00139477 prot_P61839 [chloroplast] + 0.00161446 prot_P62095 [chloroplast] + 0.00152104 prot_P62100 [chloroplast] + 0.00138054 prot_P62109 [chloroplast] + 0.00172321 prot_P62113 [chloroplast] => O2, oxygen [chloroplast] + 4 H+, proton [thylakoidLumen] + 2 Plastoquinol-9 [chloroplast] | several | 1.10.3.9 | ATTanz_1_CG10110 and ATTanz_1_CG10590 and ATTanz_1_CG10930 and ATTanz_1_CG10940 and ATTanz_1_1G15490 and ATTanz_1_1G42390 and ATTanz_1_1G59910 and ATTanz_1_1G70640 and ATTanz_1_2G14190 and ATTanz_1_2G29960 and ATTanz_1_3G30260 and ATTanz_1_4G28350 and ATTanz_1_5G66040 and AtCg00070 and AtCg00080 and AtCg00220 and AtCg00270 and AtCg00300 and AtCg00550 and AtCg00560 and AtCg00570 and AtCg00580 and AtCg00690 and AtCg00700 | -
photosystem II | 2 H2O, water [chloroplast] + 4 H+, proton [chloroplast] + 4 Photon [chloroplast] + 2 Plastoquinone-9 [chloroplast] + 0.00847227 prot_G00024 [chloroplast] + 0.00585607 prot_G00137 [chloroplast] + 0.00852701 prot_G00232 [chloroplast] + 0.0043989 prot_G00284 [chloroplast] + 0.00411388 prot_G00503 [chloroplast] + 0.00354605 prot_G00579 [chloroplast] + 0.00334461 prot_G00816 [chloroplast] + 0.00721216 prot_G01079 [chloroplast] + 0.0106338 prot_G01365 [chloroplast] + 0.0162694 prot_G01576 [chloroplast] + 0.0033811 prot_G01664 [chloroplast] + 0.0266649 prot_G01698 [chloroplast] + 0.0118793 prot_G01726 [chloroplast] + 0.0144323 prot_P56761 [chloroplast] + 0.00342562 prot_P56779 [chloroplast] + 0.00150243 prot_P56781 [chloroplast] + 0.0025454 prot_P56782 [chloroplast] + 0.00239724 prot_P56790 [chloroplast] + 0.00163125 prot_P60129 [chloroplast] + 0.00139477 prot_P61839 [chloroplast] + 0.00161446 prot_P62095 [chloroplast] + 0.00152104 prot_P62100 [chloroplast] + 0.00138054 prot_P62109 [chloroplast] + 0.00172321 prot_P62113 [chloroplast] => O2, oxygen [chloroplast] + 4 H+, proton [thylakoidLumen] + 2 Plastoquinol-9 [chloroplast] | several | 1.10.3.9 | ATTanz_1_CG10040 and ATTanz_1_CG10540 and ATTanz_1_CG10730 and ATTanz_1_CG11260 and ATTanz_1_1G15490 and ATTanz_1_1G42390 and ATTanz_1_1G59910 and ATTanz_1_1G70640 and ATTanz_1_2G14190 and ATTanz_1_2G29960 and ATTanz_1_3G30260 and ATTanz_1_4G28350 and ATTanz_1_5G66040 and AtCg00070 and AtCg00080 and AtCg00220 and AtCg00270 and AtCg00300 and AtCg00550 and AtCg00560 and AtCg00570 and AtCg00580 and AtCg00690 and AtCg00700 | -

Subsystem: Lightreactions